A KEGG organism pathway
Organism: Arthrobacter sp. ATCC 21022 (Prokaryotes > Bacteria > Actinomycetota > Paenarthrobacter)
Projected from a reference pathway through KEGG orthologs, so not all of it need apply to this organism.
Only part of this genome's gene assignments is listed here.

## Genes
* AUT26_06875: polyribonucleotide nucleotidyltransferase [K00962; EC 2.7.7.8]
* AUT26_11350: crossover junction endodeoxyribonuclease RuvC [K01159; EC 3.1.21.10]
* AUT26_20045: replicative DNA helicase [K02314; EC 5.6.2.3]
* AUT26_06490: DNA primase [K02316; EC 2.7.7.101]
* AUT26_10220: DNA polymerase I [K02335; EC 2.7.7.7]
* AUT26_07580: DNA polymerase III subunit alpha [K02337; EC 2.7.7.7]
* AUT26_00010: DNA polymerase III subunit beta [K02338; EC 2.7.7.7]
* AUT26_11080: DNA polymerase III subunit delta [K02340; EC 2.7.7.7]
* AUT26_03755: DNA polymerase III subunit delta' [K02341; EC 2.7.7.7]
* AUT26_12615: exonuclease [K02342; EC 2.7.7.7]
* AUT26_13515: DNA polymerase III subunit epsilon [K02342; EC 2.7.7.7]
* AUT26_02900: AAA family ATPase [K02343; EC 2.7.7.7]
* AUT26_08350: hypothetical protein [K03111]
* AUT26_11865: single-stranded DNA-binding protein [K03111]
* AUT26_20110: single-stranded DNA-binding protein [K03111]
* AUT26_12580: chromosome segregation protein SMC [K03546]
* AUT26_12585: exonuclease sbcCD subunit D [K03547]
* AUT26_11345: Holliday junction ATP-dependent DNA helicase RuvA [K03550]
* AUT26_11340: ATP-dependent DNA helicase RuvB [K03551; EC 5.6.2.4]
* AUT26_06995: DNA recombination/repair protein RecA [K03553]
* AUT26_07000: RecX family transcriptional regulator [K03565]
* AUT26_10990: DNA repair protein RecO [K03584]
* AUT26_00020: DNA replication/repair protein RecF [K03629]
* AUT26_07255: DNA repair protein RecN [K03631]
* AUT26_03625: recombinase RecQ [K03654; EC 5.6.2.4]
* AUT26_03975: recombinase RecQ [K03654; EC 5.6.2.4]
* AUT26_12245: ATP-dependent DNA helicase RecG [K03655; EC 5.6.2.4]
* AUT26_04580: ATP-dependent DNA helicase PcrA [K03657; EC 5.6.2.4]
* AUT26_05110: hypothetical protein [K03657; EC 5.6.2.4]
* AUT26_13485: ATP-dependent DNA helicase [K03657; EC 5.6.2.4]
* AUT26_13500: DNA helicase UvrD [K03657; EC 5.6.2.4]
* AUT26_11145: primosomal protein N' [K04066; EC 5.6.2.4]
* AUT26_02895: recombination protein RecR [K06187]

The pathway described above: Homologous recombination - Arthrobacter sp. ATCC 21022
KEGG pathway arz03440
Class: Genetic Information Processing > Replication and repair

Homologous recombination (HR) is essential for the accurate repair of DNA double-strand breaks (DSBs), potentially lethal lesions. HR takes place in the late S-G2 phase of the cell cycle and involves the generation of a single-stranded region of DNA, followed by strand invasion, formation of a Holliday junction, DNA synthesis using the intact strand as a template, branch migration and resolution. It is investigated that RecA/Rad51 family proteins play a central role. The breast cancer susceptibility protein Brca2 and the RecQ helicase BLM (Bloom syndrome mutated) are tumor suppressors that maintain genome integrity, at least in part, through HR.
